Transport in Corallococcus coralloides DSM 2259
Subsystem of KBase model GCF_000255295.1, a genome-scale metabolic model of Corallococcus coralloides DSM 2259. It holds 51 reactions and 48 genes.
The model file names no subsystems; reactions are grouped by the subsystem or pathway that their identifiers have in BiGG, VMH, KEGG or MetaCyc, so a group may be only a fragment of its pathway.

1. Transport of dicarboxylates, extracellular, EC 2.A.56.-.-
   H+ [extracellular space] + Fumarate [extracellular space] <-> H+ [cytosol] + Fumarate [cytosol]
   Genes: COCOR_RS37585

2. Transport of succinate, extracellular, EC 2.A.56.-.-
   Succinate [extracellular space] + H+ [extracellular space] <-> Succinate [cytosol] + H+ [cytosol]
   Genes: COCOR_RS37585

3. L-methionine R-oxide transport via ABC system
   H2O [cytosol] + ATP [cytosol] + L-methionine R-oxide [extracellular space] -> ADP [cytosol] + Phosphate [cytosol] + H+ [cytosol] + L-methionine R-oxide [cytosol]
   Genes: COCOR_RS29715 and COCOR_RS29710

4. Lead (Pb+2) ABC transporter
   H2O [cytosol] + ATP [cytosol] + Pb [cytosol] -> ADP [cytosol] + Phosphate [cytosol] + H+ [cytosol] + Pb [extracellular space]
   Genes: COCOR_RS15825 and COCOR_RS31450 and COCOR_RS04635 and COCOR_RS33215

5. oligopeptide-transporting ATPase, EC 3.6.3.23, 3.A.1.5.-
   H2O [cytosol] + ATP [cytosol] + L-alanylglycine [extracellular space] -> ADP [cytosol] + Phosphate [cytosol] + H+ [cytosol] + L-alanylglycine [cytosol]
   Genes: COCOR_RS24275 or COCOR_RS10165 or COCOR_RS24280 or COCOR_RS35190 or (COCOR_RS10155 and COCOR_RS11580 and COCOR_RS05060)

6. Dipeptide transport via ABC system (ala-thr), EC 3.A.1.5.-
   H2O [cytosol] + ATP [cytosol] + ala-L-Thr-L [extracellular space] -> ADP [cytosol] + Phosphate [cytosol] + H+ [cytosol] + ala-L-Thr-L [cytosol]
   Genes: COCOR_RS24275 or COCOR_RS10165 or COCOR_RS24280 or COCOR_RS35190 or (COCOR_RS10155 and COCOR_RS11580 and COCOR_RS05060)

7. phosphate ABC transporter permease protein
   PPi [cytosol] + H+ [cytosol] -> PPi [extracellular space] + H+ [extracellular space]
   Genes: COCOR_RS23690

8. Dipeptide transport via ABC system (ala-glu), EC 3.A.1.5.-
   H2O [cytosol] + ATP [cytosol] + ala-L-glu-L [extracellular space] -> ADP [cytosol] + Phosphate [cytosol] + H+ [cytosol] + ala-L-glu-L [cytosol]
   Genes: COCOR_RS24275 or COCOR_RS10165 or COCOR_RS24280 or COCOR_RS35190 or (COCOR_RS10155 and COCOR_RS11580 and COCOR_RS05060)

9. salicin transport via PEP:Pyr PTS
   Phosphoenolpyruvate [cytosol] + Salicin [extracellular space] <-> Pyruvate [cytosol] + Salicin-6P [cytosol]
   Genes: COCOR_RS35565 and COCOR_RS01690 and COCOR_RS35570

10. glycerol-3-phosphate transport in via proton symport
   H+ [extracellular space] + Glycerol-3-phosphate [extracellular space] <-> H+ [cytosol] + Glycerol-3-phosphate [cytosol]
   Genes: COCOR_RS26875

11. oligopeptide-transporting ATPase, EC 3.6.3.23, 3.A.1.5.-
   H2O [cytosol] + ATP [cytosol] + Cys-Gly [extracellular space] -> ADP [cytosol] + Phosphate [cytosol] + H+ [cytosol] + Cys-Gly [cytosol]
   Genes: COCOR_RS24275 or COCOR_RS10165 or COCOR_RS24280 or COCOR_RS35190 or (COCOR_RS10155 and COCOR_RS11580 and COCOR_RS05060)

12. Ammonia transport via diffusion
   NH3 [extracellular space] <-> NH3 [cytosol]
   Genes: COCOR_RS04715

13. oligopeptide-transporting ATPase, EC 3.6.3.23, 3.A.1.5.-
   H2O [cytosol] + ATP [cytosol] + Gly-Met [extracellular space] -> ADP [cytosol] + Phosphate [cytosol] + H+ [cytosol] + Gly-Met [cytosol]
   Genes: COCOR_RS24275 or COCOR_RS10165 or COCOR_RS24280 or COCOR_RS35190 or (COCOR_RS10155 and COCOR_RS11580 and COCOR_RS05060)

14. cytochrome oxidase bo3 (ubiquinol-8: 2.5 protons)
   0.5 O2 [cytosol] + 2.5 H+ [cytosol] + Ubiquinol-8 [cytosol] -> H2O [cytosol] + 2.5 H+ [extracellular space] + Ubiquinone-8 [cytosol]
   Genes: (COCOR_RS37425 and COCOR_RS37420) or COCOR_RS05075 or COCOR_RS17440

15. oligopeptide-transporting ATPase, EC 3.6.3.23, 3.A.1.5.-
   H2O [cytosol] + ATP [cytosol] + ala-L-asp-L [extracellular space] -> ADP [cytosol] + Phosphate [cytosol] + H+ [cytosol] + ala-L-asp-L [cytosol]
   Genes: COCOR_RS24275 or COCOR_RS10165 or COCOR_RS24280 or COCOR_RS35190 or (COCOR_RS10155 and COCOR_RS11580 and COCOR_RS05060)

16. Gly-Phe ABC transporters, EC 3.A.1.5.-
   H2O [cytosol] + ATP [cytosol] + Gly-Phe [extracellular space] -> ADP [cytosol] + Phosphate [cytosol] + H+ [cytosol] + Gly-Phe [cytosol]
   Genes: COCOR_RS24275 or COCOR_RS10165 or COCOR_RS24280 or COCOR_RS35190 or (COCOR_RS10155 and COCOR_RS11580 and COCOR_RS05060)

17. Gly-Cys ABC transporters, EC 3.A.1.5.-
   H2O [cytosol] + ATP [cytosol] + Gly-Cys [extracellular space] -> ADP [cytosol] + Phosphate [cytosol] + H+ [cytosol] + Gly-Cys [cytosol]
   Genes: COCOR_RS24275 or COCOR_RS10165 or COCOR_RS24280 or COCOR_RS35190 or (COCOR_RS10155 and COCOR_RS11580 and COCOR_RS05060)

18. oligopeptide-transporting ATPase, EC 3.6.3.23, 3.A.1.5.-
   H2O [cytosol] + ATP [cytosol] + Gly-Gln [extracellular space] -> ADP [cytosol] + Phosphate [cytosol] + H+ [cytosol] + Gly-Gln [cytosol]
   Genes: COCOR_RS24275 or COCOR_RS10165 or COCOR_RS24280 or COCOR_RS35190 or (COCOR_RS10155 and COCOR_RS11580 and COCOR_RS05060)

19. Arsenate transporter
   Arsenate [cytosol] -> Arsenate [extracellular space]
   Genes: COCOR_RS20795

20. Inorganic phosphate transporter, EC 2.A.20.-.-
   Phosphate [cytosol] + H+ [cytosol] -> Phosphate [extracellular space] + H+ [extracellular space]
   Genes: COCOR_RS23690

21. ZN2t4
   Zn2+ [cytosol] + H+ [extracellular space] + K+ [extracellular space] <-> Zn2+ [extracellular space] + H+ [cytosol] + K+ [cytosol]
   Genes: COCOR_RS16225

22. Gly-Try ABC transporters, EC 3.A.1.5.-
   H2O [cytosol] + ATP [cytosol] + Gly-Tyr [extracellular space] -> ADP [cytosol] + Phosphate [cytosol] + H+ [cytosol] + Gly-Tyr [cytosol]
   Genes: COCOR_RS24275 or COCOR_RS10165 or COCOR_RS24280 or COCOR_RS35190 or (COCOR_RS10155 and COCOR_RS11580 and COCOR_RS05060)

23. Proton sodium antiport
   H+ [cytosol] + Na+ [extracellular space] <-> H+ [extracellular space] + Na+ [cytosol]
   Genes: COCOR_RS20475 or (COCOR_RS14790 and COCOR_RS36595 and COCOR_RS37325 and COCOR_RS36915) or (COCOR_RS36595 and COCOR_RS14790 and COCOR_RS37325 and COCOR_RS36915)

24. cobalt transport in/out via permease (no H+)
   Co2+ [cytosol] <-> Co2+ [extracellular space]
   Genes: COCOR_RS15070

25. L-methionine S-oxide transport via ABC system
   H2O [cytosol] + ATP [cytosol] + L-Methionine S-oxide [extracellular space] -> ADP [cytosol] + Phosphate [cytosol] + H+ [cytosol] + L-Methionine S-oxide [cytosol]
   Genes: COCOR_RS29715 and COCOR_RS29710

26. chlorideion transport out via diffusion
   Cl- [cytosol] <-> Cl- [extracellular space]
   Genes: COCOR_RS14090 and COCOR_RS34575 and COCOR_RS13055 and COCOR_RS00530

27. Transport of a-ketoglutarate, extracellular, EC 2.A.1.6.-
   2-Oxoglutarate [extracellular space] + H+ [extracellular space] <-> 2-Oxoglutarate [cytosol] + H+ [cytosol]
   Genes: COCOR_RS29535

28. oligopeptide-transporting ATPase, EC 3.6.3.23, 3.A.1.5.-
   H2O [cytosol] + ATP [cytosol] + Ala-Leu [extracellular space] -> ADP [cytosol] + Phosphate [cytosol] + H+ [cytosol] + Ala-Leu [cytosol]
   Genes: COCOR_RS24275 or COCOR_RS10165 or COCOR_RS24280 or COCOR_RS35190 or (COCOR_RS10155 and COCOR_RS11580 and COCOR_RS05060)

29. cadminum transport out via antiport
   H+ [extracellular space] + K+ [extracellular space] + Cd2+ [cytosol] <-> H+ [cytosol] + K+ [cytosol] + Cd2+ [extracellular space]
   Genes: COCOR_RS16225

30. glucose/mannose:H+ permease
   D-Glucose [extracellular space] + H+ [cytosol] + D-Mannose [cytosol] <-> D-Glucose [cytosol] + H+ [extracellular space] + D-Mannose [extracellular space]
   Genes: COCOR_RS20035

31. oligopeptide-transporting ATPase, EC 3.6.3.23
   H2O [cytosol] + ATP [cytosol] + gly-asp-L [extracellular space] -> ADP [cytosol] + Phosphate [cytosol] + H+ [cytosol] + gly-asp-L [cytosol]
   Genes: COCOR_RS24275 or COCOR_RS10165 or COCOR_RS24280 or COCOR_RS35190 or (COCOR_RS10155 and COCOR_RS11580 and COCOR_RS05060)

32. Dipeptide transport via ABC system (gly-pro-L), EC 3.A.1.5.-
   H2O [cytosol] + ATP [cytosol] + gly-pro-L [extracellular space] -> ADP [cytosol] + Phosphate [cytosol] + H+ [cytosol] + gly-pro-L [cytosol]
   Genes: COCOR_RS24275 or COCOR_RS10165 or COCOR_RS24280 or COCOR_RS35190 or (COCOR_RS10155 and COCOR_RS11580 and COCOR_RS05060)

33. sulfate transport in via proton symport, EC 2.A.53.-.-
   Sulfate [extracellular space] + H+ [extracellular space] <-> Sulfate [cytosol] + H+ [cytosol]
   Genes: COCOR_RS10680 and COCOR_RS32180

34. cytochrome-c oxidase (H+/e- = 2), EC 1.9.3.1
   0.5 O2 [cytosol] + 6 H+ [cytosol] + 2 Cytochrome c2+ [cytosol] <-> H2O [cytosol] + 4 H+ [extracellular space] + 2 Cytochrome c3+ [cytosol]
   Genes: COCOR_RS33040 and COCOR_RS39985 and COCOR_RS39995 and COCOR_RS33045 and COCOR_RS39990 and COCOR_RS33035

35. Gly-Leu ABC transporters, EC 3.A.1.5.-
   H2O [cytosol] + ATP [cytosol] + Gly-Leu [extracellular space] -> ADP [cytosol] + Phosphate [cytosol] + H+ [cytosol] + Gly-Leu [cytosol]
   Genes: COCOR_RS24275 or COCOR_RS10165 or COCOR_RS24280 or COCOR_RS35190 or (COCOR_RS10155 and COCOR_RS11580 and COCOR_RS05060)

36. Biotin ABC transporter
   H2O [cytosol] + ATP [cytosol] + BIOT [extracellular space] -> ADP [cytosol] + Phosphate [cytosol] + H+ [cytosol] + BIOT [cytosol]
   Genes: COCOR_RS11330

37. O2 transport via diffusion
   O2 [extracellular space] <-> O2 [cytosol]

38. Dipeptide transport via ABC system (gly-glu)
   H2O [cytosol] + ATP [cytosol] + gly-glu-L [extracellular space] -> ADP [cytosol] + Phosphate [cytosol] + H+ [cytosol] + gly-glu-L [cytosol]
   Genes: COCOR_RS24275 or COCOR_RS10165 or COCOR_RS24280 or COCOR_RS35190 or (COCOR_RS10155 and COCOR_RS11580 and COCOR_RS05060)

39. oligopeptide-transporting ATPase, EC 3.6.3.23, 3.A.1.5.-
   H2O [cytosol] + ATP [cytosol] + Ala-Gln [extracellular space] -> ADP [cytosol] + Phosphate [cytosol] + H+ [cytosol] + Ala-Gln [cytosol]
   Genes: COCOR_RS24275 or COCOR_RS10165 or COCOR_RS24280 or COCOR_RS35190 or (COCOR_RS10155 and COCOR_RS11580 and COCOR_RS05060)

40. Dipeptide transport via ABC system (met-ala), EC 3.A.1.5.-
   H2O [cytosol] + ATP [cytosol] + met-L-ala-L [extracellular space] -> ADP [cytosol] + Phosphate [cytosol] + H+ [cytosol] + met-L-ala-L [cytosol]
   Genes: COCOR_RS24275 or COCOR_RS10165 or COCOR_RS24280 or COCOR_RS35190 or (COCOR_RS10155 and COCOR_RS11580 and COCOR_RS05060)

41. Dipeptide transport via ABC system (gly-asn), EC 3.A.1.5.-
   H2O [cytosol] + ATP [cytosol] + gly-asn-L [extracellular space] -> ADP [cytosol] + Phosphate [cytosol] + H+ [cytosol] + gly-asn-L [cytosol]
   Genes: COCOR_RS24275 or COCOR_RS10165 or COCOR_RS24280 or COCOR_RS35190 or (COCOR_RS10155 and COCOR_RS11580 and COCOR_RS05060)

42. oligopeptide-transporting ATPase, EC 3.6.3.23, 3.A.1.5.-
   H2O [cytosol] + ATP [cytosol] + Ala-His [extracellular space] -> ADP [cytosol] + Phosphate [cytosol] + H+ [cytosol] + Ala-His [cytosol]
   Genes: COCOR_RS24275 or COCOR_RS10165 or COCOR_RS24280 or COCOR_RS35190 or (COCOR_RS10155 and COCOR_RS11580 and COCOR_RS05060)

43. Maltose permease MAL31, EC 2.A.56.-.-
   H+ [extracellular space] + L-Malate [extracellular space] <-> H+ [cytosol] + L-Malate [cytosol]
   Genes: COCOR_RS37585

44. CO2 transporter via diffusion
   CO2 [extracellular space] <-> CO2 [cytosol]

45. transport of 4-hydroxybenzyl alcohol [extraorganism-cytosol](passive)
   4-Hydroxy-benzylalcohol [cytosol] -> 4-Hydroxy-benzylalcohol [extracellular space]

46. Copper transport via ABC system
   H2O [cytosol] + ATP [cytosol] + Cu2+ [extracellular space] -> ADP [cytosol] + Phosphate [cytosol] + Cu2+ [cytosol] + H+ [cytosol]
   Genes: COCOR_RS15825 and COCOR_RS31450 and COCOR_RS04635 and COCOR_RS33215

47. Copper-transporting ATPase, EC 3.6.3.-, 3.6.3.4, 3.A.3.-.-
   H2O [cytosol] + ATP [cytosol] + Cu2+ [cytosol] -> ADP [cytosol] + Phosphate [cytosol] + Cu2+ [extracellular space] + H+ [cytosol]
   Genes: COCOR_RS15825 and COCOR_RS31450 and COCOR_RS04635 and COCOR_RS33215

48. Mg2+-importing ATPase, EC 3.6.3.2, 7.2.2.m
   H2O [cytosol] + ATP [cytosol] + Mg [extracellular space] -> ADP [cytosol] + Phosphate [cytosol] + H+ [cytosol] + Mg [cytosol]

49. magnesium transport in/out via permease (no H+), EC 1.A.35.-.-
   Mg [cytosol] <-> Mg [extracellular space]
   Genes: COCOR_RS15070

50. EX_pro_L_e
   L-Proline [cytosol] <-> L-Proline [extracellular space]
   Genes: COCOR_RS29130

51. L-proline transport in via proton symport
   H+ [extracellular space] + L-Proline [extracellular space] <-> H+ [cytosol] + L-Proline [cytosol]
   Genes: COCOR_RS29130

Genes: COCOR_RS37585, COCOR_RS29715, COCOR_RS29710, COCOR_RS15825, COCOR_RS31450, COCOR_RS04635, COCOR_RS33215, COCOR_RS24275, COCOR_RS10165, COCOR_RS24280, COCOR_RS35190, COCOR_RS10155, COCOR_RS11580, COCOR_RS05060, COCOR_RS23690, COCOR_RS35565, COCOR_RS01690, COCOR_RS35570, COCOR_RS26875, COCOR_RS04715, COCOR_RS37425, COCOR_RS37420, COCOR_RS05075, COCOR_RS17440, COCOR_RS20795, COCOR_RS16225, COCOR_RS29130, COCOR_RS20475, COCOR_RS14790, COCOR_RS36595, COCOR_RS37325, COCOR_RS36915, COCOR_RS15070, COCOR_RS14090, COCOR_RS34575, COCOR_RS13055, COCOR_RS00530, COCOR_RS29535, COCOR_RS20035, COCOR_RS10680, COCOR_RS32180, COCOR_RS33040, COCOR_RS39985, COCOR_RS39995, COCOR_RS33045, COCOR_RS39990, COCOR_RS33035, COCOR_RS11330